One subsystem of EMBL GEMs Pseudomonas nitroreducens NBRC 12694, a genome-scale metabolic model of Pseudomonas nitroreducens NBRC 12694: 20 reactions and 29 genes.
The model file names no subsystems; reactions are grouped by the subsystem or pathway that their identifiers have in BiGG, VMH, KEGG or MetaCyc, so a group may be only a fragment of its pathway.

- D-Erythrose 4-phosphate + H2O + Phosphoenolpyruvate -> 2-Dehydro-3-deoxy-D-arabino-heptonate 7-phosphate + Phosphate in the cytosol. 3-deoxy-D-arabino-heptulosonate 7-phosphate synthetase (EC 2.5.1.54), encoded by WP_024764544.1 or GJV37_RS08475 [WP_024765463_1] or WP_084357981.1.
- 2-Dehydro-3-deoxy-D-arabino-heptonate 7-phosphate -> 3-Dehydroquinate + Phosphate in the cytosol. 3-dehydroquinate synthase (EC 4.2.3.4), encoded by aroB [WP_024764143_1].
- 3-Dehydroquinate -> 3-Dehydroshikimate + H2O in the cytosol. 3-dehydroquinate dehydratase, irreversible (EC 4.2.1.10), encoded by aroQ [WP_015479055_1] or WP_065083812.1.
- 3-Dehydroshikimate + H+ + Nicotinamide adenine dinucleotide phosphate - reduced <-> Nicotinamide adenine dinucleotide phosphate + Shikimate in the cytosol. Shikimate dehydrogenase (EC 1.1.1.282), encoded by WP_037017455.1 or WP_065083813.1.
- ATP + Shikimate -> ADP + H+ + Shikimate 5-phosphate in the cytosol. Shikimate kinase (EC 2.7.1.71), encoded by aroK [WP_024764144_1].
- Phosphoenolpyruvate + Shikimate 5-phosphate <-> 5-O-(1-Carboxyvinyl)-3-phosphoshikimate + Phosphate in the cytosol. 3-phosphoshikimate 1-carboxyvinyltransferase (EC 2.5.1.19), encoded by WP_084357480.1.
- 5-O-(1-Carboxyvinyl)-3-phosphoshikimate -> Chorismate + Phosphate in the cytosol. Chorismate synthase (EC 4.2.3.5), encoded by WP_024765427.1.
- Chorismate + L-Glutamine -> Anthranilate + L-Glutamate + H+ + Pyruvate in the cytosol. Anthranilate synthase (EC 4.1.3.27), encoded by trpE [WP_038803514_1] and GJV37_RS17650 [WP_065085713_1].
- Anthranilate + 5-Phospho-alpha-D-ribose 1-diphosphate -> Diphosphate + N-(5-Phospho-D-ribosyl)anthranilate in the cytosol. Anthranilate phosphoribosyltransferase (EC 2.4.2.18), encoded by WP_084359213.1 or WP_084359421.1.
- N-(5-Phospho-D-ribosyl)anthranilate -> 1-(2-Carboxyphenylamino)-1-deoxy-D-ribulose 5-phosphate in the cytosol. Phosphoribosylanthranilate isomerase (irreversible) (EC 5.3.1.24), encoded by WP_065084952.1.
- 1-(2-Carboxyphenylamino)-1-deoxy-D-ribulose 5-phosphate + H+ -> C'-(3-Indolyl)-glycerol 3-phosphate + CO2 + H2O in the cytosol. Indole-3-glycerol-phosphate synthase (EC 4.1.1.48), encoded by trpC [WP_024763567_1].
- C'-(3-Indolyl)-glycerol 3-phosphate + L-Serine -> Glyceraldehyde 3-phosphate + H2O + L-Tryptophan in the cytosol. Tryptophan synthase (indoleglycerol phosphate) (EC 4.2.1.20), encoded by trpA [WP_024763672_1] and WP_084358465.1.
- C'-(3-Indolyl)-glycerol 3-phosphate -> Glyceraldehyde 3-phosphate + Indole in the cytosol. Tryptophan synthase (indoleglycerol phosphate) (EC 4.2.1.20), encoded by trpA [WP_024763672_1].
- Indole + L-Serine -> H2O + L-Tryptophan in the cytosol. Tryptophan synthase (indole) (EC 4.2.1.20), encoded by WP_084358465.1.
- 2-Oxoglutarate + L-Phenylalanine <-> L-Glutamate + Phenylpyruvate in the cytosol. Phenylalanine transaminase (EC 2.6.1.9), encoded by WP_024762969.1 or pdxR [WP_024764712_1] or pdxR [WP_024766735_1] or GJV37_RS00990 [WP_037006574_1] or GJV37_RS29060 [WP_038803555_1] or WP_084357426.1 or WP_084357481.1 or WP_084357808.1 or WP_084358583.1 or WP_084359802.1.
- 2-Oxoglutarate + L-Tyrosine <-> 3-(4-Hydroxyphenyl)pyruvate + L-Glutamate in the cytosol. Tyrosine transaminase (EC 2.6.1.1, 2.6.1.5, 2.6.1.57), encoded by WP_024762969.1 or pdxR [WP_024764712_1] or pdxR [WP_024766735_1] or GJV37_RS00990 [WP_037006574_1] or GJV37_RS29060 [WP_038803555_1] or WP_084357426.1 or WP_084357481.1 or WP_084358583.1 or WP_084359802.1.
- Chorismate -> Prephenate in the cytosol. Chorismate mutase (EC 5.4.99.5), encoded by pheA [WP_024767047_1].
- Nicotinamide adenine dinucleotide + Prephenate -> 3-(4-Hydroxyphenyl)pyruvate + CO2 + Nicotinamide adenine dinucleotide - reduced in the cytosol. Prephenate dehydrogenase (EC 1.3.1.12), encoded by WP_084357480.1.
- H+ + Prephenate -> CO2 + H2O + Phenylpyruvate in the cytosol. Prephenate dehydratase (EC 4.2.1.91), encoded by pheA [WP_024767047_1].
- Nicotinamide adenine dinucleotide + Quinate <-> 3-Dehydroquinate + 2 H+ + Nicotinamide adenine dinucleotide - reduced in the cytosol. Quinate dehydrogenase (EC 1.1.1.282), encoded by WP_065083813.1.

Genes: WP_084359213.1, WP_084359421.1, trpE, GJV37_RS17650, pheA, WP_024765427.1, WP_024764544.1, GJV37_RS08475, WP_084357981.1, aroB, aroQ, WP_065083812.1, trpC, WP_024762969.1, pdxR, GJV37_RS00990, GJV37_RS29060, WP_084357426.1, WP_084357481.1, WP_084357808.1, WP_084358583.1, WP_084359802.1, WP_084357480.1, WP_065084952.1, WP_065083813.1, WP_037017455.1, aroK, trpA, WP_084358465.1

Subsystem: Tyrosine, Tryptophan, and Phenylalanine Metabolism